SRR9205655.asm1 (Gibbons-Lab/2021_microbiome_course_data): Sulfur metabolism
Organism: an organism or community that the file does not name
5 reactions and 3 genes.
The model file names no subsystems; reactions are grouped by the subsystem or pathway that their identifiers have in BiGG, VMH, KEGG or MetaCyc, so a group may be only a fragment of its pathway.

1. Adenosine 5'-phosphosulfate reductase;, EC 1.8.4.10
   Adenosine 5'-phosphosulfate + Reduced thioredoxin → AMP + 2 H+ + Sulfite + Oxidized thioredoxin  (cytosol)
   Genes: k141_51_130 or k141_80_45
   KEGG R07176; MetaNetX MNXR95901

2. FMNH2 dependent monooxygenase
   Reduced FMN + O2 + Taurine → Aminoacetaldehyde + FMN C17H19N4O9P + H2O + H+ + Sulfite  (cytosol)
   MetaNetX MNXR99498

3. Aminoacetaldehyde oxidation
   Aminoacetaldehyde + H2O + NAD+ ⇌ Glycine + 2 H+ + NADH  (cytosol)
   MetaNetX MNXR95752

4. Metanesulfonate reductase  NADPH2, EC 1.8.2.2
   Methanethiol + 3 H2O + 3 NADP+ ⇌ 4 H+ + Methanesulfonate + 3 NADPH  (cytosol)
   MetaNetX MNXR101743

5. Sulfite reductase (menaquinol) periplasmic
   2 H+ [periplasm] + 3 Menaquinol 8 [cytosol] + Sulfite [periplasm] → 3 H2O [periplasm] + Hydrogen sulfide [periplasm] + 3 Menaquinone 8 [cytosol]
   Genes: k141_28_93
   MetaNetX MNXR104651